One subsystem of SRR9206269.asm1 (Gibbons-Lab/2021_microbiome_course_data), a genome-scale metabolic model of an organism or community that the file does not name: 8 reactions and 4 genes.
The model file names no subsystems; reactions are grouped by the subsystem or pathway that their identifiers have in BiGG, VMH, KEGG or MetaCyc, so a group may be only a fragment of its pathway.

1. HMEDS
   2-C-methyl-D-erythritol 2,4-cyclodiphosphate + 2 Reduced ferredoxin => 2 Oxidized ferredoxin + H2O + Hmbpp c  (cytosol)
   Genes: k141_42_46

2. HMEDR
   2 H+ + Hmbpp c + Nicotinamide adenine dinucleotide - reduced => H2O + Isopentenyl diphosphate + Nicotinamide adenine dinucleotide  (cytosol)
   Genes: k141_51_42

3. DCPDPS
   Farnesyl diphosphate + 7 Isopentenyl diphosphate => (E,E,E,E,E,E,E,Z,Z) Decaprenyl diphosphate + 7 Diphosphate  (cytosol)

4. UDPDPS2
   (E,E,E,E,E,E,E,Z,Z) Decaprenyl diphosphate + Isopentenyl diphosphate + H+ => Diphosphate + Undecaprenyl diphosphate  (cytosol)
   Genes: k141_67_16

5. Decaprenyl synthase, EC 2.5.1.91
   Farnesyl diphosphate + 7 Isopentenyl diphosphate => All trans Decaprenyl diphosphate + 7 Diphosphate  (cytosol)
   Genes: k141_67_16 or k141_75_4

6. Undecaprenyl-diphosphate synthase
   All trans Decaprenyl diphosphate + Isopentenyl diphosphate + H+ => Diphosphate + Undecaprenyl diphosphate  (cytosol)
   Genes: k141_67_16

7. IPDPUDCT
   Geranylgeranyl diphosphate + 7 Isopentenyl diphosphate + H+ => 7 Diphosphate + Undecaprenyl diphosphate  (cytosol)
   Genes: k141_67_16

8. 2C-methyl-D-erythritol 2,4 cyclodiphosphate dehydratase
   2-C-methyl-D-erythritol 2,4-cyclodiphosphate + H+ => 1-hydroxy-2-methyl-2-(E)-butenyl 4-diphosphate + H2O  (cytosol)
   Genes: k141_42_46

Subsystem: Polyprenyl Metabolism